One subsystem of 1290428.3 (emmamglass/PATHGENN), a genome-scale metabolic model of Rickettsia prowazekii str. Breinl: 38 reactions and 6 genes.
The model file names no subsystems; reactions are grouped by the subsystem or pathway that their identifiers have in BiGG, VMH, KEGG or MetaCyc, so a group may be only a fragment of its pathway.
The model names genes by KEGG entries, such as rpr:RP365. These are probably homologs, not this organism's own genes.

1. C-acyltransferase(decarboxylating, oxoacyl- and enoyl-reducing), EC 1.3.1.9, 2.3.1.86
   Myristoyl-ACP + NAD <=> (2E)-Tetradecenoyl-[acp] + NADH + 2 H+  (cytosol)
   Genes: rpr:RP365

2. C-acyltransferase(decarboxylating, oxoacyl- and enoyl-reducing and, EC 1.3.1.10, 2.3.1.85
   NADP + Myristoyl-ACP <=> NADPH + 2 H+ + (2E)-Tetradecenoyl-[acp]  (cytosol)
   Genes: rpr:RP365

3. Fatty-Acid Synthase, EC 2.3.1.85, 2.3.1.86, 4.2.1.59
   HMA <=> H2O + (2E)-Tetradecenoyl-[acp]  (cytosol)
   Genes: rpr:RP008

4. Fatty-Acid Synthase, EC 2.3.1.85, 2.3.1.86, 4.2.1.58
   (R)-3-Hydroxyoctanoyl-[acyl-carrier protein] <=> H2O + (2E)-Octenoyl-[acp]  (cytosol)
   Genes: rpr:RP008

5. Enoyl-[Acyl-Carrier-Protein] Reductase (Nadph) (N-C8:0), EC 1.3.1.10, 1.3.1.39, 2.3.1.85
   (2E)-Octenoyl-[acp] + NADPH + H+ <=> Octanoyl-ACP + NADP  (cytosol)
   Genes: rpr:RP365

6. Trans Oct-2-Enoyl-[Acp] Reductase, EC 1.3.1.9, 2.3.1.86
   NAD + Octanoyl-ACP <=> NADH + H+ + (2E)-Octenoyl-[acp]  (cytosol)
   Genes: rpr:RP365

7. 3-oxo-decanoyl-[acyl-carrier protein] synthase, EC 2.3.1.179, 2.3.1.180, 2.3.1.41
   Octanoyl-ACP + Malonyl-acyl-carrierprotein- <=> CO2 + 3-oxodecanoyl-acp + ACP  (cytosol)
   Genes: rpr:RP764

8. (3R)-3-Hydroxydecanoyl-[acyl-carrier-protein]:NADP+ oxidoreductase, EC 1.1.1.100, 2.3.1.85, 2.3.1.86
   NADP + (R)-3-Hydroxydecanoyl-[acyl-carrier protein] <=> 3-oxodecanoyl-acp + NADPH + H+  (cytosol)
   Genes: rpl:H375_7610

9. FabD, EC 2.3.1.39, 2.3.1.85, 2.3.1.86
   Malonyl-CoA + ACP + H+ <=> Malonyl-acyl-carrierprotein- + CoA  (cytosol)
   Genes: rpl:H375_7890

10. 3-oxo-hexanoyl-[acyl-carrier protein] synthase, EC 2.3.1.179, 2.3.1.180, 2.3.1.41
   Butyryl-ACP + Malonyl-acyl-carrierprotein- <=> CO2 + 3-Oxohexanoyl-[acp] + ACP  (cytosol)
   Genes: rpr:RP764

11. 3-Hydroxyhexanoyl-[Acyl-Carrier Protein] Reductase, EC 1.1.1.100, 2.3.1.85, 2.3.1.86
   NADP + D-3-Hydroxyhexanoyl-[acp] <=> 3-Oxohexanoyl-[acp] + NADPH  (cytosol)
   Genes: rpl:H375_7610

12. 3-oxoacyl-[acyl-carrier-protein] synthase, EC 2.3.1.179, 2.3.1.180, 2.3.1.41
   Myristoyl-ACP + Malonyl-acyl-carrierprotein- <=> CO2 + 3-oxohexadecanoyl-acp + ACP  (cytosol)
   Genes: rpr:RP764

13. (3R)-3-Hydroxypalmitoyl-[acyl-carrier-protein]:NADP+ oxidoreductase, EC 1.1.1.100, 2.3.1.85, 2.3.1.86
   NADP + 2 H+ + R-3-hydroxypalmitoyl-acyl-carrierprotein- <=> 3-oxohexadecanoyl-acp + NADPH  (cytosol)
   Genes: rpl:H375_7610

14. Beta-Ketoacyl-Acp Synthetase, EC 2.3.1.179, 2.3.1.180, 2.3.1.41
   Dodecanoyl-ACP + Malonyl-acyl-carrierprotein- <=> CO2 + 3-oxotetradecanoyl-acp + ACP  (cytosol)
   Genes: rpr:RP764

15. 3-Oxo-Meristoyl-[Acyl-Carrier Protein] Reductase, EC 1.1.1.100, 2.3.1.85, 2.3.1.86
   NADP + HMA <=> 3-oxotetradecanoyl-acp + NADPH  (cytosol)
   Genes: rpl:H375_7610

16. 3-oxo-octanoyl-[acyl-carrier protein] synthase, EC 2.3.1.179, 2.3.1.180, 2.3.1.41
   H+ + Hexanoyl-ACP + Malonyl-acyl-carrierprotein- <=> CO2 + 3-oxooctanoyl-acp + ACP  (cytosol)
   Genes: rpr:RP764

17. (3R)-3-Hydroxyoctanoyl-[acyl-carrier-protein]:NADP+ oxidoreductase, EC 1.1.1.100, 2.3.1.85, 2.3.1.86
   NADP + (R)-3-Hydroxyoctanoyl-[acyl-carrier protein] <=> 3-oxooctanoyl-acp + NADPH + H+  (cytosol)
   Genes: rpl:H375_7610

18. Acetoacetyl-[Acyl-Carrier Protein] Synthase, EC 2.3.1.179, 2.3.1.180, 2.3.1.41
   Acetyl-ACP + Malonyl-acyl-carrierprotein- <=> CO2 + Acetoacetyl-ACP + ACP  (cytosol)
   Genes: rpr:RP764

19. (3R)-3-Hydroxybutanoyl-[acyl-carrier protein]:NADP+ oxidoreductase, EC 1.1.1.100, 2.3.1.85, 2.3.1.86
   NADP + (R)-3-Hydroxybutanoyl-[acyl-carrier protein] <=> Acetoacetyl-ACP + NADPH  (cytosol)
   Genes: rpl:H375_7610

20. 3-oxo-dodecanoyl-[acyl-carrier protein] synthase, EC 2.3.1.179, 2.3.1.180, 2.3.1.41
   Decanoyl-ACP + Malonyl-acyl-carrierprotein- <=> CO2 + 3-oxododecanoyl-acp + ACP  (cytosol)
   Genes: rpr:RP764

21. 3-Oxo-Dodecanoyl-[Acyl-Carrier Protein] Reductase, EC 1.1.1.100, 2.3.1.85, 2.3.1.86
   NADP + D-3-Hydroxydodecanoyl-[acp] <=> 3-oxododecanoyl-acp + NADPH  (cytosol)
   Genes: rpl:H375_7610

22. 3-Oxoacyl-[Acyl-Carrier-Protein] Synthase Homolog, EC 2.3.1.-, 2.3.1.179, 2.3.1.41
   H+ + hexadecanoyl-acp + Malonyl-acyl-carrierprotein- <=> 3-Oxostearoyl-[acp] + CO2 + ACP  (cytosol)
   Genes: rpr:RP764

23. Fatty-Acid Synthase, EC 2.3.1.85, 2.3.1.86, 4.2.1.58
   D-3-Hydroxyhexanoyl-[acp] <=> H2O + (2E)-Hexenoyl-[acp]  (cytosol)
   Genes: rpr:RP008

24. Enoyl-[Acyl-Carrier-Protein] Reductase (Nadph) (N-C6:0), EC 1.3.1.10, 1.3.1.39, 2.3.1.85
   (2E)-Hexenoyl-[acp] + NADPH + H+ <=> Hexanoyl-ACP + NADP  (cytosol)
   Genes: rpr:RP365

25. Trans Hex-2-Enoyl-[Acp]-Reductase, EC 1.3.1.9, 2.3.1.86
   NAD + Hexanoyl-ACP <=> NADH + H+ + (2E)-Hexenoyl-[acp]  (cytosol)
   Genes: rpr:RP365

26. Fatty-Acid Synthase, EC 2.3.1.85, 2.3.1.86, 4.2.1.58
   (R)-3-Hydroxydecanoyl-[acyl-carrier protein] <=> H2O + H+ + (2E)-Decenoyl-[acp]  (cytosol)
   Genes: rpr:RP008

27. 2enoyl-acp reductase (c10:0), EC 1.3.1.9, 2.3.1.86
   Decanoyl-ACP + NAD <=> (2E)-Decenoyl-[acp] + NADH + 2 H+  (cytosol)
   Genes: rpr:RP365

28. Enoyl-[Acyl-Carrier-Protein] Reductase (Nadph) (N-C10:0), EC 1.3.1.10, 2.3.1.85
   NADPH + 2 H+ + (2E)-Decenoyl-[acp] <=> NADP + Decanoyl-ACP  (cytosol)
   Genes: rpr:RP365

29. Crotonoyl-[Acyl-Carrier-Protein] Hydratase, EC 4.2.1.58
   (R)-3-Hydroxybutanoyl-[acyl-carrier protein] <=> H2O + But-2-enoyl-[acyl-carrier protein]  (cytosol)
   Genes: rpr:RP008

30. 2enoyl-acp reductase (c4:0), EC 1.3.1.9, 2.3.1.86
   NAD + Butyryl-ACP <=> NADH + But-2-enoyl-[acyl-carrier protein] + 2 H+  (cytosol)
   Genes: rpr:RP365

31. Enoyl-[Acyl-Carrier-Protein] Reductase (Nadph) (N-C4:0), EC 1.3.1.10
   NADPH + 2 H+ + But-2-enoyl-[acyl-carrier protein] <=> NADP + Butyryl-ACP  (cytosol)
   Genes: rpr:RP365

32. Fatty-Acid Synthase, EC 2.3.1.85, 2.3.1.86, 4.2.1.58
   D-3-Hydroxydodecanoyl-[acp] <=> H2O + (2E)-Dodecenoyl-[acp]  (cytosol)
   Genes: rpr:RP008

33. Trans Dodec-2-Enoyl-[Acp] Reductase, EC 1.3.1.9, 2.3.1.86
   Dodecanoyl-ACP + NAD <=> (2E)-Dodecenoyl-[acp] + NADH + 2 H+  (cytosol)
   Genes: rpr:RP365

34. Enoyl-[Acyl-Carrier-Protein] Reductase (Nadph) (N-C12:0), EC 1.3.1.10, 1.3.1.39, 2.3.1.85
   NADPH + 2 H+ + (2E)-Dodecenoyl-[acp] <=> NADP + Dodecanoyl-ACP  (cytosol)
   Genes: rpr:RP365

35. Fatty-Acid Synthase, EC 2.3.1.85, 2.3.1.86, 4.2.1.61
   R-3-hydroxypalmitoyl-acyl-carrierprotein- + 2 H+ <=> H2O + (2E)-Hexadecenoyl-[acp]  (cytosol)
   Genes: rpr:RP008

36. Hexadecanoyl-[Acyl-Carrier Protein:Malonyl-Coa, EC 1.3.1.10, 2.3.1.85
   (2E)-Hexadecenoyl-[acp] + NADPH + H+ <=> hexadecanoyl-acp + NADP  (cytosol)
   Genes: rpr:RP365

37. 2enoyl-acp reductase (c16:0), EC 1.3.1.9, 2.3.1.86
   NAD + hexadecanoyl-acp <=> NADH + H+ + (2E)-Hexadecenoyl-[acp]  (cytosol)
   Genes: rpr:RP365

38. Acyl-Coenzyme A Ligase, EC 6.2.1.3
   Palmitate + ATP + CoA => Palmitoyl-CoA + PPi + AMP + H+  (cytosol)
   Genes: ful:C4N20_00865

Genes: rpr:RP365, rpl:H375_7890, rpr:RP008, ful:C4N20_00865, rpl:H375_7610, rpr:RP764

Subsystem: Fatty acid biosynthesis